Cardiolipin Biosynthesis CL(i-13:0/i-20:0/i-13:0/a-15:0) (SMP0059632, PW060571)

Organism: Homo sapiens
Category: Disease

Summary:
Cardiolipin (CL) is an important component of the inner mitochondrial membrane where it constitutes about 20% of the total lipid composition. It is essential for the optimal function of numerous enzymes that are involved in mitochondrial energy metabolism. (Wikipedia) Cardiolipin biosynthesis occurs mainly in the mitochondria, but there also exists an alternative synthesis route for CDP-diacylglycerol that takes place in the endoplasmic reticulum. This second route may supplement this pathway. All membrane-localized enzymes are coloured dark green in the image. First, dihydroxyacetone phosphate (or glycerone phosphate) from glycolysis is used by the cytosolic enzyme glycerol-3-phosphate dehydrogenase [NAD(+)] to synthesize sn-glycerol 3-phosphate. Second, the mitochondrial outer membrane enzyme glycerol-3-phosphate acyltransferase esterifies an acyl-group to the sn-1 position of sn-glycerol 3-phosphate to form 1-acyl-sn-glycerol 3-phosphate (lysophosphatidic acid or LPA). Third, the enzyme 1-acyl-sn-glycerol-3-phosphate acyltransferase converts LPA into phosphatidic acid (PA or 1,2-diacyl-sn-glycerol 3-phosphate) by esterifying an acyl-group to the sn-2 position of the glycerol backbone. PA is then transferred to the inner mitochondrial membrane to continue cardiolipin synthesis. Fourth, magnesium-dependent phosphatidate cytidylyltransferase catalyzes the conversion of PA into CDP-diacylglycerol. Fifth, CDP-diacylglycerol--glycerol-3-phosphate 3-phosphatidyltransferase synthesizes phosphatidylglycerophosphate (PGP). Sixth, phosphatidylglycerophosphatase and protein-tyrosine phosphatase dephosphorylates PGP to form phosphatidylglycerol (PG). Last, cardiolipin synthase catalyzes the synthesis of cardiolipin by transferring a phosphatidyl group from a second CDP-diacylglycerol to PG. It requires a divalent metal cation cofactor. Newly synthesized cardiolipins undergo remodeling, a process carried out by the enzyme tafazzin. A mutated tafazzin gene disrupts this post-synthetic remodeling and causes Barth syndrome (BTHS), an X-linked human disease (PMID: 16973164). BTHS patients seem to lack acyl specificity and consequently, many potential cardiolipin species can exist (PMID: 16226238).

Reactions and transport:
1. NADH + Dihydroxyacetone phosphate + Hydrogen Ion => NAD + Glycerol 3-phosphate; enzyme: Glycerol-3-phosphate dehydrogenase [NAD(+)], cytoplasmic (GPD1)
2. Isotridecanoyl-CoA + Glycerol 3-phosphate => Coenzyme A + LPA(i-13:0/0:0); enzyme: Glycerol-3-phosphate acyltransferase 1, mitochondrial (GPAM)
3. LPA(i-13:0/0:0) + Isoeicosanoyl-CoA => Coenzyme A + PA(i-13:0/i-20:0); enzyme: 1-acyl-sn-glycerol-3-phosphate acyltransferase epsilon (AGPAT5)
4. Cytidine triphosphate + PA(i-13:0/i-20:0) => CDP-DG(i-13:0/i-20:0) + Pyrophosphate; enzyme: Phosphatidate cytidylyltransferase 2 (CDS2); EC 2.7.7.41
5. CDP-DG(i-13:0/i-20:0) + Glycerol 3-phosphate => Cytidine monophosphate + PGP(i-13:0/i-20:0); enzyme: CDP-diacylglycerol--glycerol-3-phosphate 3-phosphatidyltransferase, mitochondrial (PGS1); EC 2.7.8.5
6. Water + PGP(i-13:0/i-20:0) => PG(i-13:0/i-20:0) + Phosphate; enzyme: Phosphatidylglycerophosphatase and protein-tyrosine phosphatase 1 (PTPMT1)
7. PG(i-13:0/i-20:0) + CDP-DG(i-13:0/a-15:0) => Cytidine monophosphate + CL(i-13:0/i-20:0/i-13:0/a-15:0); enzyme: Cardiolipin synthase (CRLS1)

Linked pathways:
Glycolysis via Dihydroxyacetone phosphate

Proteins:
Phosphatidate cytidylyltransferase 2 (CDS2, O95674); Cardiolipin synthase (CRLS1, Q9UJA2); CDP-diacylglycerol--glycerol-3-phosphate 3-phosphatidyltransferase, mitochondrial (PGS1, Q32NB8); Glycerol-3-phosphate acyltransferase 1, mitochondrial (GPAM, Q9HCL2); Glycerol-3-phosphate dehydrogenase [NAD(+)], cytoplasmic (GPD1, P21695); Phosphatidylglycerophosphatase and protein-tyrosine phosphatase 1 (PTPMT1, Q8WUK0); 1-acyl-sn-glycerol-3-phosphate acyltransferase epsilon (AGPAT5, Q9NUQ2)

Metabolites:
CDP-DG(i-13:0/a-15:0); CDP-DG(i-13:0/i-20:0); CL(i-13:0/i-20:0/i-13:0/a-15:0); Coenzyme A; Cytidine monophosphate; Cytidine triphosphate; Dihydroxyacetone phosphate; Glycerol 3-phosphate; Hydrogen Ion; Isoeicosanoyl-CoA; Isotridecanoyl-CoA; LPA(i-13:0/0:0); NAD; NADH; PA(i-13:0/i-20:0); PG(i-13:0/i-20:0); PGP(i-13:0/i-20:0); Phosphate; Pyrophosphate; Water

References:
PMID 16678169, PMID 21173190, PMID 22409430, PMID 18238778, PMID 16460752, PMID 24549054, PMID 7772607, PMID 14702039, PMID 17974005